A KEGG organism pathway
Organism: Penicillium oxalicum (Eukaryotes > Fungi > Ascomycetes > Eurotiomycetes)
Derived from the reference map by orthology, which does not show that the pathway is active here.
Only part of this genome's gene assignments is listed here.

[Reaction sequence 1]
1) Acetyl-[acyl-carrier protein] + Malonyl-[acyl-carrier protein] => Acetoacetyl-[acp]. Acetyl-[acyl-carrier protein] + Malonyl-[acyl-carrier protein] <=> Acetoacetyl-[acp] + CO2 + Acyl-carrier protein (R04355, EC 2.3.1.179, 2.3.1.86). Catalysed by fatty acid synthase subunit alpha, fungi type: POX_c04750, POX_e06168, POX_g09188; 3-oxoacyl-[acyl-carrier-protein] synthase II: POX_c04702.
2) Acetoacetyl-[acp] => (3R)-3-Hydroxybutanoyl-[acyl-carrier protein]. (3R)-3-Hydroxybutanoyl-[acyl-carrier protein] + NADP+ <=> Acetoacetyl-[acp] + NADPH + H+ (R04533, EC 1.1.1.100, 2.3.1.86). Catalysed by 3-oxoacyl-[acyl-carrier protein] reductase: POX_b03195, POX_b03429, POX_c03764; fatty acid synthase subunit alpha, fungi type: POX_c04750, POX_e06168, POX_g09188.
3) (3R)-3-Hydroxybutanoyl-[acyl-carrier protein] => But-2-enoyl-[acyl-carrier protein]. (3R)-3-Hydroxybutanoyl-[acyl-carrier protein] <=> But-2-enoyl-[acyl-carrier protein] + H2O (R04428, EC 2.3.1.86). Catalysed by fatty acid synthase subunit beta, fungi type: POX_c04753, POX_e06170, POX_g09186.
4) But-2-enoyl-[acyl-carrier protein] => Butyryl-[acp]. Butyryl-[acp] + NADP+ <=> But-2-enoyl-[acyl-carrier protein] + NADPH + H+ (R04430, EC 2.3.1.86, 1.3.1.-). Catalysed by fatty acid synthase subunit beta, fungi type: POX_c04753, POX_e06170, POX_g09186; mitochondrial enoyl-[acyl-carrier protein] reductase / trans-2-enoyl-CoA reductase: POX_g09195.
5) Butyryl-[acp] + Malonyl-[acyl-carrier protein] => 3-Oxohexanoyl-[acp]. Butyryl-[acp] + Malonyl-[acyl-carrier protein] <=> 3-Oxohexanoyl-[acp] + CO2 + Acyl-carrier protein (R04952, EC 2.3.1.179, 2.3.1.86). Catalysed by fatty acid synthase subunit alpha, fungi type: POX_c04750, POX_e06168, POX_g09188; 3-oxoacyl-[acyl-carrier-protein] synthase II: POX_c04702.
6) 3-Oxohexanoyl-[acp] => (3R)-3-Hydroxyhexanoyl-[acyl-carrier protein]. (3R)-3-Hydroxyhexanoyl-[acyl-carrier protein] + NADP+ <=> 3-Oxohexanoyl-[acp] + NADPH + H+ (R04953, EC 1.1.1.100, 2.3.1.86). Catalysed by 3-oxoacyl-[acyl-carrier protein] reductase: POX_b03195, POX_b03429, POX_c03764; fatty acid synthase subunit alpha, fungi type: POX_c04750, POX_e06168, POX_g09188.
7) (3R)-3-Hydroxyhexanoyl-[acyl-carrier protein] => trans-Hex-2-enoyl-[acp]. (3R)-3-Hydroxyhexanoyl-[acyl-carrier protein] <=> trans-Hex-2-enoyl-[acp] + H2O (R04954, EC 2.3.1.86). Catalysed by fatty acid synthase subunit beta, fungi type: POX_c04753, POX_e06170, POX_g09186.
8) trans-Hex-2-enoyl-[acp] => Hexanoyl-[acp]. Hexanoyl-[acp] + NADP+ <=> trans-Hex-2-enoyl-[acp] + NADPH + H+ (R04956, EC 2.3.1.86, 1.3.1.-). Catalysed by fatty acid synthase subunit beta, fungi type: POX_c04753, POX_e06170, POX_g09186; mitochondrial enoyl-[acyl-carrier protein] reductase / trans-2-enoyl-CoA reductase: POX_g09195.
9) Hexanoyl-[acp] + Malonyl-[acyl-carrier protein] => 3-Oxooctanoyl-[acp]. Hexanoyl-[acp] + Malonyl-[acyl-carrier protein] <=> 3-Oxooctanoyl-[acp] + CO2 + Acyl-carrier protein (R04957, EC 2.3.1.179, 2.3.1.86). Catalysed by fatty acid synthase subunit alpha, fungi type: POX_c04750, POX_e06168, POX_g09188; 3-oxoacyl-[acyl-carrier-protein] synthase II: POX_c04702.
10) 3-Oxooctanoyl-[acp] => (3R)-3-Hydroxyoctanoyl-[acyl-carrier protein]. (3R)-3-Hydroxyoctanoyl-[acyl-carrier protein] + NADP+ <=> 3-Oxooctanoyl-[acp] + NADPH + H+ (R04536, EC 1.1.1.100, 2.3.1.86). Catalysed by 3-oxoacyl-[acyl-carrier protein] reductase: POX_b03195, POX_b03429, POX_c03764; fatty acid synthase subunit alpha, fungi type: POX_c04750, POX_e06168, POX_g09188.
11) (3R)-3-Hydroxyoctanoyl-[acyl-carrier protein] => trans-Oct-2-enoyl-[acp]. (3R)-3-Hydroxyoctanoyl-[acyl-carrier protein] <=> trans-Oct-2-enoyl-[acp] + H2O (R04537, EC 2.3.1.86). Catalysed by fatty acid synthase subunit beta, fungi type: POX_c04753, POX_e06170, POX_g09186.
12) trans-Oct-2-enoyl-[acp] => Octanoyl-[acp]. Octanoyl-[acp] + NADP+ <=> trans-Oct-2-enoyl-[acp] + NADPH + H+ (R04959, EC 2.3.1.86, 1.3.1.-). Catalysed by fatty acid synthase subunit beta, fungi type: POX_c04753, POX_e06170, POX_g09186; mitochondrial enoyl-[acyl-carrier protein] reductase / trans-2-enoyl-CoA reductase: POX_g09195.
13) Octanoyl-[acp] + Malonyl-[acyl-carrier protein] => 3-Oxodecanoyl-[acp]. Octanoyl-[acp] + Malonyl-[acyl-carrier protein] <=> 3-Oxodecanoyl-[acp] + CO2 + Acyl-carrier protein (R04960, EC 2.3.1.179, 2.3.1.86). Catalysed by fatty acid synthase subunit alpha, fungi type: POX_c04750, POX_e06168, POX_g09188; 3-oxoacyl-[acyl-carrier-protein] synthase II: POX_c04702.
14) 3-Oxodecanoyl-[acp] => (3R)-3-Hydroxydecanoyl-[acyl-carrier protein]. (3R)-3-Hydroxydecanoyl-[acyl-carrier protein] + NADP+ <=> 3-Oxodecanoyl-[acp] + NADPH (R04534, EC 1.1.1.100, 2.3.1.86). Catalysed by 3-oxoacyl-[acyl-carrier protein] reductase: POX_b03195, POX_b03429, POX_c03764; fatty acid synthase subunit alpha, fungi type: POX_c04750, POX_e06168, POX_g09188.
15) (3R)-3-Hydroxydecanoyl-[acyl-carrier protein] => trans-Dec-2-enoyl-[acp]. (3R)-3-Hydroxydecanoyl-[acyl-carrier protein] <=> trans-Dec-2-enoyl-[acp] + H2O (R04535, EC 2.3.1.86). Catalysed by fatty acid synthase subunit beta, fungi type: POX_c04753, POX_e06170, POX_g09186.
16) trans-Dec-2-enoyl-[acp] => Decanoyl-[acp]. Decanoyl-[acp] + NADP+ <=> trans-Dec-2-enoyl-[acp] + NADPH + H+ (R04962, EC 2.3.1.86, 1.3.1.-). Catalysed by fatty acid synthase subunit beta, fungi type: POX_c04753, POX_e06170, POX_g09186; mitochondrial enoyl-[acyl-carrier protein] reductase / trans-2-enoyl-CoA reductase: POX_g09195.
17) Decanoyl-[acp] + Malonyl-[acyl-carrier protein] => 3-Oxododecanoyl-[acp]. Decanoyl-[acp] + Malonyl-[acyl-carrier protein] <=> 3-Oxododecanoyl-[acp] + CO2 + Acyl-carrier protein (R04963, EC 2.3.1.179, 2.3.1.86). Catalysed by fatty acid synthase subunit alpha, fungi type: POX_c04750, POX_e06168, POX_g09188; 3-oxoacyl-[acyl-carrier-protein] synthase II: POX_c04702.
18) 3-Oxododecanoyl-[acp] => (3R)-3-Hydroxydodecanoyl-[acyl-carrier protein]. (3R)-3-Hydroxydodecanoyl-[acyl-carrier protein] + NADP+ <=> 3-Oxododecanoyl-[acp] + NADPH + H+ (R04964, EC 1.1.1.100, 2.3.1.86). Catalysed by 3-oxoacyl-[acyl-carrier protein] reductase: POX_b03195, POX_b03429, POX_c03764; fatty acid synthase subunit alpha, fungi type: POX_c04750, POX_e06168, POX_g09188.
19) (3R)-3-Hydroxydodecanoyl-[acyl-carrier protein] => trans-Dodec-2-enoyl-[acp]. (3R)-3-Hydroxydodecanoyl-[acyl-carrier protein] <=> trans-Dodec-2-enoyl-[acp] + H2O (R04965, EC 2.3.1.86). Catalysed by fatty acid synthase subunit beta, fungi type: POX_c04753, POX_e06170, POX_g09186.
20) trans-Dodec-2-enoyl-[acp] => Dodecanoyl-[acyl-carrier protein]. Dodecanoyl-[acyl-carrier protein] + NADP+ <=> trans-Dodec-2-enoyl-[acp] + NADPH + H+ (R04725, EC 2.3.1.86, 1.3.1.-). Catalysed by fatty acid synthase subunit beta, fungi type: POX_c04753, POX_e06170, POX_g09186; mitochondrial enoyl-[acyl-carrier protein] reductase / trans-2-enoyl-CoA reductase: POX_g09195.
21) Dodecanoyl-[acyl-carrier protein] + Malonyl-[acyl-carrier protein] => 3-Oxotetradecanoyl-[acp]. Dodecanoyl-[acyl-carrier protein] + Malonyl-[acyl-carrier protein] <=> 3-Oxotetradecanoyl-[acp] + CO2 + Acyl-carrier protein (R04726, EC 2.3.1.179, 2.3.1.86). Catalysed by fatty acid synthase subunit alpha, fungi type: POX_c04750, POX_e06168, POX_g09188; 3-oxoacyl-[acyl-carrier-protein] synthase II: POX_c04702.
22) 3-Oxotetradecanoyl-[acp] => (3R)-3-Hydroxytetradecanoyl-[acyl-carrier protein]. (3R)-3-Hydroxytetradecanoyl-[acyl-carrier protein] + NADP+ <=> 3-Oxotetradecanoyl-[acp] + NADPH + H+ (R04566, EC 1.1.1.100, 2.3.1.86). Catalysed by 3-oxoacyl-[acyl-carrier protein] reductase: POX_b03195, POX_b03429, POX_c03764; fatty acid synthase subunit alpha, fungi type: POX_c04750, POX_e06168, POX_g09188.
23) (3R)-3-Hydroxytetradecanoyl-[acyl-carrier protein] => trans-Tetradec-2-enoyl-[acp]. (3R)-3-Hydroxytetradecanoyl-[acyl-carrier protein] <=> trans-Tetradec-2-enoyl-[acp] + H2O (R04568, EC 2.3.1.86). Catalysed by fatty acid synthase subunit beta, fungi type: POX_c04753, POX_e06170, POX_g09186.
24) trans-Tetradec-2-enoyl-[acp] => Tetradecanoyl-[acp]. Tetradecanoyl-[acp] + NADP+ <=> trans-Tetradec-2-enoyl-[acp] + NADPH + H+ (R04967, EC 2.3.1.86, 1.3.1.-). Catalysed by fatty acid synthase subunit beta, fungi type: POX_c04753, POX_e06170, POX_g09186; mitochondrial enoyl-[acyl-carrier protein] reductase / trans-2-enoyl-CoA reductase: POX_g09195.
25) Tetradecanoyl-[acp] + Malonyl-[acyl-carrier protein] => 3-Oxohexadecanoyl-[acp]. Tetradecanoyl-[acp] + Malonyl-[acyl-carrier protein] <=> 3-Oxohexadecanoyl-[acp] + CO2 + Acyl-carrier protein (R04968, EC 2.3.1.179, 2.3.1.86). Catalysed by fatty acid synthase subunit alpha, fungi type: POX_c04750, POX_e06168, POX_g09188; 3-oxoacyl-[acyl-carrier-protein] synthase II: POX_c04702.
26) 3-Oxohexadecanoyl-[acp] => (3R)-3-Hydroxypalmitoyl-[acyl-carrier protein]. (3R)-3-Hydroxypalmitoyl-[acyl-carrier protein] + NADP+ <=> 3-Oxohexadecanoyl-[acp] + NADPH + H+ (R04543, EC 1.1.1.100, 2.3.1.86). Catalysed by 3-oxoacyl-[acyl-carrier protein] reductase: POX_b03195, POX_b03429, POX_c03764; fatty acid synthase subunit alpha, fungi type: POX_c04750, POX_e06168, POX_g09188.
27) (3R)-3-Hydroxypalmitoyl-[acyl-carrier protein] => trans-Hexadec-2-enoyl-[acp]. (3R)-3-Hydroxypalmitoyl-[acyl-carrier protein] <=> trans-Hexadec-2-enoyl-[acp] + H2O (R04544, EC 2.3.1.86). Catalysed by fatty acid synthase subunit beta, fungi type: POX_c04753, POX_e06170, POX_g09186.
28) trans-Hexadec-2-enoyl-[acp] => Hexadecanoyl-[acp]. Hexadecanoyl-[acp] + NADP+ <=> trans-Hexadec-2-enoyl-[acp] + NADPH + H+ (R04970, EC 2.3.1.86, 1.3.1.-). Catalysed by fatty acid synthase subunit beta, fungi type: POX_c04753, POX_e06170, POX_g09186; mitochondrial enoyl-[acyl-carrier protein] reductase / trans-2-enoyl-CoA reductase: POX_g09195.

[Reaction sequence 2]
1) Acetyl-CoA => Malonyl-CoA. ATP + Acetyl-CoA + HCO3- <=> ADP + Orthophosphate + Malonyl-CoA (R00742, EC 6.4.1.2). Catalysed by acetyl-CoA carboxylase / biotin carboxylase 1: POX_f08505.
2) Malonyl-CoA => Malonyl-[acyl-carrier protein]. Malonyl-CoA + Acyl-carrier protein <=> CoA + Malonyl-[acyl-carrier protein] (R01626, EC 2.3.1.39, 2.3.1.86). Catalysed by [acyl-carrier-protein] S-malonyltransferase: POX_a00891; fatty acid synthase subunit beta, fungi type: POX_c04753, POX_e06170, POX_g09186.
3) From the substrate of step 1: Acetyl-CoA => Acetyl-[acyl-carrier protein]. Acetyl-CoA + Acyl-carrier protein <=> CoA + Acetyl-[acyl-carrier protein] (R01624, EC 2.3.1.86). Catalysed by fatty acid synthase subunit beta, fungi type: POX_c04753, POX_e06170, POX_g09186.
4) Acetyl-[acyl-carrier protein] + Malonyl-[acyl-carrier protein] => Acetoacetyl-[acp]. Reaction R04355 (POX_c04750, POX_e06168, POX_g09188, POX_c04702), as in step 1 of reaction sequence 1.

[Reaction sequence 3 (genes listed for only part of it)]
1) Palmitoyl-CoA => trans-Hexadec-2-enoyl-CoA. Palmitoyl-CoA + FAD <=> trans-Hexadec-2-enoyl-CoA + FADH2 (R01279, EC 1.3.3.6, 1.3.8.7). Catalysed by acyl-CoA oxidase: POX_b02841, POX_e06199; acyl-CoA dehydrogenase: POX_a00647, POX_c04741.
2) trans-Hexadec-2-enoyl-CoA <=> (S)-3-Hydroxyhexadecanoyl-CoA. (S)-3-Hydroxyhexadecanoyl-CoA <=> trans-Hexadec-2-enoyl-CoA + H2O (R04738, EC 4.2.1.17). Catalysed by enoyl-CoA hydratase: POX_f08037.
3) (S)-3-Hydroxyhexadecanoyl-CoA <=> 3-Oxopalmitoyl-CoA. Reaction R04737.
4) 3-Oxopalmitoyl-CoA <=> Tetradecanoyl-CoA + Acetyl-CoA. Tetradecanoyl-CoA + Acetyl-CoA <=> CoA + 3-Oxopalmitoyl-CoA (R03991, EC 2.3.1.16). Catalysed by acetyl-CoA acyltransferase 1: POX_a01565, POX_c04305.
5) Tetradecanoyl-CoA => trans-Tetradec-2-enoyl-CoA. Tetradecanoyl-CoA + FAD <=> trans-Tetradec-2-enoyl-CoA + FADH2 (R03990, EC 1.3.3.6, 1.3.8.7). Catalysed by acyl-CoA oxidase: POX_b02841, POX_e06199; acyl-CoA dehydrogenase: POX_a00647, POX_c04741.
6) trans-Tetradec-2-enoyl-CoA <=> (S)-3-Hydroxytetradecanoyl-CoA. (S)-3-Hydroxytetradecanoyl-CoA <=> trans-Tetradec-2-enoyl-CoA + H2O (R04740, EC 4.2.1.17). Catalysed by enoyl-CoA hydratase: POX_f08037.
7) (S)-3-Hydroxytetradecanoyl-CoA <=> 3-Oxotetradecanoyl-CoA. Reaction R04739.
8) 3-Oxotetradecanoyl-CoA <=> Lauroyl-CoA + Acetyl-CoA. Lauroyl-CoA + Acetyl-CoA <=> CoA + 3-Oxotetradecanoyl-CoA (R03858, EC 2.3.1.16). Catalysed by acetyl-CoA acyltransferase 1: POX_a01565, POX_c04305.
9) Lauroyl-CoA => 2-trans-Dodecenoyl-CoA. Lauroyl-CoA + FAD <=> 2-trans-Dodecenoyl-CoA + FADH2 (R03857, EC 1.3.3.6, 1.3.8.7). Catalysed by acyl-CoA oxidase: POX_b02841, POX_e06199; acyl-CoA dehydrogenase: POX_a00647, POX_c04741.
10) 2-trans-Dodecenoyl-CoA <=> (S)-3-Hydroxydodecanoyl-CoA. (S)-3-Hydroxydodecanoyl-CoA <=> 2-trans-Dodecenoyl-CoA + H2O (R04170, EC 4.2.1.17). Catalysed by enoyl-CoA hydratase: POX_f08037.
11) (S)-3-Hydroxydodecanoyl-CoA <=> 3-Oxododecanoyl-CoA. Reaction R04741.
12) 3-Oxododecanoyl-CoA <=> Decanoyl-CoA + Acetyl-CoA. Decanoyl-CoA + Acetyl-CoA <=> CoA + 3-Oxododecanoyl-CoA (R04742, EC 2.3.1.16). Catalysed by acetyl-CoA acyltransferase 1: POX_a01565, POX_c04305.
13) Decanoyl-CoA => trans-Dec-2-enoyl-CoA. Decanoyl-CoA + FAD <=> trans-Dec-2-enoyl-CoA + FADH2 (R04754, EC 1.3.3.6, 1.3.8.7). Catalysed by acyl-CoA oxidase: POX_b02841, POX_e06199; acyl-CoA dehydrogenase: POX_a00647, POX_c04741.
14) trans-Dec-2-enoyl-CoA <=> (S)-Hydroxydecanoyl-CoA. (S)-Hydroxydecanoyl-CoA <=> trans-Dec-2-enoyl-CoA + H2O (R04744, EC 4.2.1.17). Catalysed by enoyl-CoA hydratase: POX_f08037.
15) (S)-Hydroxydecanoyl-CoA <=> 3-Oxodecanoyl-CoA. Reaction R04743.
16) 3-Oxodecanoyl-CoA <=> Octanoyl-CoA + Acetyl-CoA. Octanoyl-CoA + Acetyl-CoA <=> CoA + 3-Oxodecanoyl-CoA (R03778, EC 2.3.1.16). Catalysed by acetyl-CoA acyltransferase 1: POX_a01565, POX_c04305.
17) Octanoyl-CoA => trans-Oct-2-enoyl-CoA. Octanoyl-CoA + FAD <=> trans-Oct-2-enoyl-CoA + FADH2 (R03777, EC 1.3.3.6, 1.3.8.7). Catalysed by acyl-CoA oxidase: POX_b02841, POX_e06199; acyl-CoA dehydrogenase: POX_a00647, POX_c04741.
18) trans-Oct-2-enoyl-CoA <=> (S)-3-Hydroxyoctanoyl-CoA. (S)-3-Hydroxyoctanoyl-CoA <=> trans-Oct-2-enoyl-CoA + H2O (R04746, EC 4.2.1.17). Catalysed by enoyl-CoA hydratase: POX_f08037.
19) (S)-3-Hydroxyoctanoyl-CoA <=> 3-Oxooctanoyl-CoA. Reaction R04745.
20) 3-Oxooctanoyl-CoA <=> Hexanoyl-CoA + Acetyl-CoA. Hexanoyl-CoA + Acetyl-CoA <=> CoA + 3-Oxooctanoyl-CoA (R04747, EC 2.3.1.16). Catalysed by acetyl-CoA acyltransferase 1: POX_a01565, POX_c04305.
21) Hexanoyl-CoA => trans-Hex-2-enoyl-CoA. Hexanoyl-CoA + FAD <=> trans-Hex-2-enoyl-CoA + FADH2 (R04751, EC 1.3.3.6, 1.3.8.5, 1.3.8.7). Catalysed by acyl-CoA oxidase: POX_b02841, POX_e06199; acyl-CoA dehydrogenase: POX_a00647, POX_c04741; short-chain 2-methylacyl-CoA dehydrogenase: POX_c03979.
22) trans-Hex-2-enoyl-CoA <=> (S)-Hydroxyhexanoyl-CoA. (S)-Hydroxyhexanoyl-CoA <=> trans-Hex-2-enoyl-CoA + H2O (R04749, EC 4.2.1.17). Catalysed by enoyl-CoA hydratase: POX_f08037.
23) (S)-Hydroxyhexanoyl-CoA <=> 3-Oxohexanoyl-CoA. Reaction R04748.
24) 3-Oxohexanoyl-CoA <=> Butanoyl-CoA + Acetyl-CoA. Acetyl-CoA + Butanoyl-CoA <=> CoA + 3-Oxohexanoyl-CoA (R01177, EC 2.3.1.16, 2.3.1.9). Catalysed by acetyl-CoA C-acetyltransferase: POX_a01906, POX_c04416; acetyl-CoA acyltransferase 1: POX_a01565, POX_c04305.
25) Butanoyl-CoA <=> Crotonoyl-CoA. Butanoyl-CoA + FAD <=> FADH2 + Crotonoyl-CoA (R01175, EC 1.3.3.6, 1.3.8.7). Catalysed by acyl-CoA oxidase: POX_b02841, POX_e06199; acyl-CoA dehydrogenase: POX_a00647, POX_c04741; short-chain 2-methylacyl-CoA dehydrogenase: POX_c03979.
26) Crotonoyl-CoA <=> (S)-3-Hydroxybutanoyl-CoA. (S)-3-Hydroxybutanoyl-CoA <=> Crotonoyl-CoA + H2O (R03026, EC 4.2.1.17). Catalysed by enoyl-CoA hydratase: POX_f08037.
27) (S)-3-Hydroxybutanoyl-CoA <=> Acetoacetyl-CoA. Reaction R01975.
28) Acetoacetyl-CoA <=> Acetyl-CoA. 2 Acetyl-CoA <=> CoA + Acetoacetyl-CoA (R00238, EC 2.3.1.16, 2.3.1.9). Catalysed by acetyl-CoA C-acetyltransferase: POX_a01906, POX_c04416; acetyl-CoA acyltransferase 1: POX_a01565, POX_c04305.

[Reaction sequence 4 (genes listed for only part of it)]
1) (6Z,9Z,12Z,15Z,18Z,21Z)-Tetracosahexaenoyl-CoA => (2E,6Z,9Z,12Z,15Z,18Z,21Z)-Tetracosaheptaenoyl-CoA. (6Z,9Z,12Z,15Z,18Z,21Z)-Tetracosahexaenoyl-CoA + Oxygen <=> (2E,6Z,9Z,12Z,15Z,18Z,21Z)-Tetracosaheptaenoyl-CoA + Hydrogen peroxide (R07934, EC 1.3.3.6). Catalysed by acyl-CoA oxidase: POX_b02841, POX_e06199.
2) (2E,6Z,9Z,12Z,15Z,18Z,21Z)-Tetracosaheptaenoyl-CoA => (3R,6Z,9Z,12Z,15Z,18Z,21Z)-3-Hydroxytetracosahexaenoyl-CoA. Reaction R07935.
3) (3R,6Z,9Z,12Z,15Z,18Z,21Z)-3-Hydroxytetracosahexaenoyl-CoA => (6Z,9Z,12Z,15Z,18Z,21Z)-3-Oxotetracosahexaenoyl-CoA. Reaction R07936.
4) (6Z,9Z,12Z,15Z,18Z,21Z)-3-Oxotetracosahexaenoyl-CoA => (4Z,7Z,10Z,13Z,16Z,19Z)-Docosahexaenoyl-CoA. (4Z,7Z,10Z,13Z,16Z,19Z)-Docosahexaenoyl-CoA + Acetyl-CoA <=> CoA + (6Z,9Z,12Z,15Z,18Z,21Z)-3-Oxotetracosahexaenoyl-CoA (R07937, EC 2.3.1.16, 2.3.1.176). Catalysed by acetyl-CoA acyltransferase 1: POX_a01565, POX_c04305; sterol carrier protein 2: POX_f08014.
5) New starting compound: (6Z,9Z,12Z,15Z,18Z)-Tetracosapentaenoyl-CoA => (2E,6Z,9Z,12Z,15Z,18Z)-Tetracosahexaenoyl-CoA. (6Z,9Z,12Z,15Z,18Z)-Tetracosapentaenoyl-CoA + Oxygen <=> (2E,6Z,9Z,12Z,15Z,18Z)-Tetracosahexaenoyl-CoA + Hydrogen peroxide (R07950, EC 1.3.3.6). Catalysed by acyl-CoA oxidase: POX_b02841, POX_e06199.
6) (2E,6Z,9Z,12Z,15Z,18Z)-Tetracosahexaenoyl-CoA => (3R,6Z,9Z,12Z,15Z,18Z)-3-Hydroxytetracosapentaenoyl-CoA. Reaction R07951.
7) (3R,6Z,9Z,12Z,15Z,18Z)-3-Hydroxytetracosapentaenoyl-CoA => (6Z,9Z,12Z,15Z,18Z)-3-Oxotetracosapentaenoyl-CoA. Reaction R07952.
8) (6Z,9Z,12Z,15Z,18Z)-3-Oxotetracosapentaenoyl-CoA => (4Z,7Z,10Z,13Z,16Z)-Docosapentaenoyl-CoA. (4Z,7Z,10Z,13Z,16Z)-Docosapentaenoyl-CoA + Acetyl-CoA <=> CoA + (6Z,9Z,12Z,15Z,18Z)-3-Oxotetracosapentaenoyl-CoA (R07953, EC 2.3.1.16, 2.3.1.176). Catalysed by acetyl-CoA acyltransferase 1: POX_a01565, POX_c04305; sterol carrier protein 2: POX_f08014.

[Further reactions]
- trans-Hex-2-enoyl-CoA => Hexanoyl-CoA. trans-Hex-2-enoyl-CoA + NADPH + H+ <=> Hexanoyl-CoA + NADP+ (R06985, EC 1.3.1.38). Catalysed by mitochondrial enoyl-[acyl-carrier protein] reductase / trans-2-enoyl-CoA reductase: POX_g09195.
- trans-Oct-2-enoyl-CoA => Octanoyl-CoA. Octanoyl-CoA + NADP+ <=> trans-Oct-2-enoyl-CoA + NADPH + H+ (R03776, EC 1.3.1.38). Catalysed by mitochondrial enoyl-[acyl-carrier protein] reductase / trans-2-enoyl-CoA reductase: POX_g09195.
- trans-Dec-2-enoyl-CoA => Decanoyl-CoA. Decanoyl-CoA + NADP+ <=> trans-Dec-2-enoyl-CoA + NADPH + H+ (R04753, EC 1.3.1.38). Catalysed by mitochondrial enoyl-[acyl-carrier protein] reductase / trans-2-enoyl-CoA reductase: POX_g09195.
- 2-trans-Dodecenoyl-CoA => Lauroyl-CoA. Lauroyl-CoA + NADP+ <=> 2-trans-Dodecenoyl-CoA + NADPH + H+ (R03856, EC 1.3.1.38). Catalysed by mitochondrial enoyl-[acyl-carrier protein] reductase / trans-2-enoyl-CoA reductase: POX_g09195.
- trans-Tetradec-2-enoyl-CoA => Tetradecanoyl-CoA. Tetradecanoyl-CoA + NADP+ <=> trans-Tetradec-2-enoyl-CoA + NADPH + H+ (R03989, EC 1.3.1.38). Catalysed by mitochondrial enoyl-[acyl-carrier protein] reductase / trans-2-enoyl-CoA reductase: POX_g09195.
- trans-Hexadec-2-enoyl-CoA => Palmitoyl-CoA. Palmitoyl-CoA + NADP+ <=> trans-Hexadec-2-enoyl-CoA + NADPH + H+ (R01278, EC 1.3.1.38). Catalysed by mitochondrial enoyl-[acyl-carrier protein] reductase / trans-2-enoyl-CoA reductase: POX_g09195.
- Hexadecanoic acid => Palmitoyl-CoA. ATP + Hexadecanoic acid + CoA <=> AMP + Palmitoyl-CoA + Diphosphate (R01280, EC 6.2.1.3). Catalysed by long-chain-fatty-acid---CoA ligase: POX_a00847, POX_f07888.
- Hexadecanoyl-[acp] => 3-Oxostearoyl-[acp]. Hexadecanoyl-[acp] + Malonyl-[acyl-carrier protein] <=> 3-Oxostearoyl-[acp] + Acyl-carrier protein + CO2 (R07762, EC 2.3.1.179, 2.3.1.199). Catalysed by 3-oxoacyl-[acyl-carrier-protein] synthase II: POX_c04702; fatty acid elongase 3: POX_a00121.
- 3-Oxostearoyl-[acp] => (3R)-3-Hydroxyoctadecanoyl-[acyl-carrier protein]. 3-Oxostearoyl-[acp] + NADPH + H+ <=> (3R)-3-Hydroxyoctadecanoyl-[acyl-carrier protein] + NADP+ (R07763, EC 1.1.1.100). Catalysed by 3-oxoacyl-[acyl-carrier protein] reductase: POX_b03195, POX_b03429, POX_c03764.
- Hexadecanoyl-[acp] => Palmitoyl-CoA. Hexadecanoyl-[acp] + CoA <=> Palmitoyl-CoA + Acyl-carrier protein (R10700, EC 2.3.1.86). Catalysed by fatty acid synthase subunit beta, fungi type: POX_c04753, POX_e06170, POX_g09186.
- Palmitoyl-CoA => Hexadecanoic acid. Palmitoyl-CoA + H2O <=> CoA + Hexadecanoic acid (R01274, EC 3.1.2.22). Catalysed by palmitoyl-protein thioesterase: POX_g08591.
- Palmitoyl-CoA => 3-Oxostearoyl-CoA. Malonyl-CoA + Palmitoyl-CoA <=> 3-Oxostearoyl-CoA + CoA + CO2 (R07758, EC 2.3.1.199). Catalysed by fatty acid elongase 3: POX_a00121.
- 3-Oxostearoyl-CoA => 3-Hydroxyoctadecanoyl-CoA. 3-Oxostearoyl-CoA + NADPH + H+ <=> 3-Hydroxyoctadecanoyl-CoA + NADP+ (R07759, EC 1.1.1.330). Catalysed by 17beta-estradiol 17-dehydrogenase / very-long-chain 3-oxoacyl-CoA reductase: POX_e07173.
- 3-Hydroxyoctadecanoyl-CoA => (2E)-Octadecenoyl-CoA. 3-Hydroxyoctadecanoyl-CoA <=> (2E)-Octadecenoyl-CoA + H2O (R07760, EC 4.2.1.134). Catalysed by very-long-chain (3R)-3-hydroxyacyl-CoA dehydratase: POX_f08081.
- (2E)-Octadecenoyl-CoA => Stearoyl-CoA. (2E)-Octadecenoyl-CoA + NADPH + H+ <=> Stearoyl-CoA + NADP+ (R07761, EC 1.3.1.93). Catalysed by very-long-chain enoyl-CoA reductase: POX_d06055.
- Links Stearoyl-CoA and Oleoyl-CoA. Stearoyl-CoA + 2 Ferrocytochrome b5 + Oxygen + 2 H+ <=> Oleoyl-CoA + 2 Ferricytochrome b5 + 2 H2O (R02222, EC 1.14.19.1). Catalysed by stearoyl-CoA desaturase (Delta-9 desaturase): POX_e06171, POX_e06236, POX_e06680.
- Links Oleoyl-CoA and Linoleoyl-CoA. Oleoyl-CoA + 2 Ferrocytochrome b5 + Oxygen + 2 H+ <=> Linoleoyl-CoA + 2 Ferricytochrome b5 + 2 H2O (R11043, EC 1.14.19.6). Catalysed by omega-6 fatty acid desaturase / acyl-lipid omega-6 desaturase (Delta-12 desaturase): POX_c04082.
- Linoleoyl-CoA => (9Z,12Z,15Z)-Octadecatrienoyl-CoA. Linoleoyl-CoA + 2 Ferrocytochrome b5 + Oxygen + 2 H+ <=> (9Z,12Z,15Z)-Octadecatrienoyl-CoA + 2 Ferricytochrome b5 + 2 H2O (R12205, EC 1.14.19.-). Catalysed by bifunctional Delta-12/omega-3 fatty acid desaturase: POX_d06013.
- Malonate => Malonyl-CoA. ATP + Malonate + CoA <=> AMP + Diphosphate + Malonyl-CoA (R12300, EC 6.2.1.76, 6.2.1.-). Catalysed by malonyl-CoA/methylmalonyl-CoA synthetase: POX_c03552, POX_f08211.

The pathway described above: Fatty acid metabolism - Penicillium oxalicum
KEGG pathway pou01212
Class: Pathway map

[Modules complete in this genome]
- beta-Oxidation, acyl-CoA synthesis (M00086)
- Fatty acid elongation in endoplasmic reticulum (M00415)
- Fatty acid biosynthesis, initiation (M00082)
- Fatty acid biosynthesis, elongation (M00083)
